CL_bin_27_pep (JianfengLiu1/Biohydrogen_GEMs_iMeta): Purine and Pyrimidine Biosynthesis
Organism: an organism or community that the file does not name
23 reactions and 18 genes.
The model file names no subsystems; reactions are grouped by the subsystem or pathway that their identifiers have in BiGG, VMH, KEGG or MetaCyc, so a group may be only a fragment of its pathway.

- L-Aspartate + GTP + IMP → N6-(1,2-Dicarboxyethyl)-AMP + GDP + 2 H+ + Phosphate in the cytosol. Adenylosuccinate synthase (EC 6.3.4.4), encoded by CL_bin_27_GM000506.
- N6-(1,2-Dicarboxyethyl)-AMP ⇌ AMP + Fumarate in the cytosol. Adenylsuccinate lyase (EC 4.3.2.2), encoded by CL_bin_27_GM001435.
- (S)-2-[5-Amino-1-(5-phospho-D-ribosyl)imidazole-4-carboxamido]succinate ⇌ 5-Amino-1-(5-Phospho-D-ribosyl)imidazole-4-carboxamide + Fumarate in the cytosol. Adenylosuccinate lyase (EC 4.3.2.2), encoded by CL_bin_27_GM001435.
- 10-Formyltetrahydrofolate + 5-Amino-1-(5-Phospho-D-ribosyl)imidazole-4-carboxamide ⇌ 5-Formamido-1-(5-phospho-D-ribosyl)imidazole-4-carboxamide + 5,6,7,8-Tetrahydrofolate in the cytosol. Phosphoribosylaminoimidazolecarboxamide formyltransferase (EC 2.1.2.3), encoded by CL_bin_27_GM001249.
- H2O + IMP ⇌ 5-Formamido-1-(5-phospho-D-ribosyl)imidazole-4-carboxamide in the cytosol. IMP cyclohydrolase (EC 2.1.2.3, 3.5.4.10), encoded by CL_bin_27_GM001249.
- 10-Formyltetrahydrofolate + N1-(5-Phospho-D-ribosyl)glycinamide ⇌ N2-Formyl-N1-(5-phospho-D-ribosyl)glycinamide + H+ + 5,6,7,8-Tetrahydrofolate in the cytosol. Phosphoribosylglycinamide formyltransferase (EC 2.1.2.2), encoded by CL_bin_27_GM001293.
- ATP + N2-Formyl-N1-(5-phospho-D-ribosyl)glycinamide + L-Glutamine + H2O → ADP + 2-(Formamido)-N1-(5-phospho-D-ribosyl)acetamidine + L-Glutamate + 2 H+ + Phosphate in the cytosol. Phosphoribosylformylglycinamidine synthase (EC 6.3.5.3), encoded by CL_bin_27_GM001334.
- ATP + 2-(Formamido)-N1-(5-phospho-D-ribosyl)acetamidine → ADP + 5-amino-1-(5-phospho-D-ribosyl)imidazole + H+ + Phosphate in the cytosol. Phosphoribosylaminoimidazole synthase (EC 6.3.3.1), no gene assigned.
- (S)-Dihydroorotate + Fumarate → Orotate + Succinate in the cytosol. Fumarate dependent DHORD (EC 1.3.98.1), encoded by CL_bin_27_GM000392.
- Orotidine 5'-phosphate + Diphosphate ⇌ Orotate + 5-Phospho-alpha-D-ribose 1-diphosphate in the cytosol. Orotate phosphoribosyltransferase (EC 2.4.2.10), encoded by CL_bin_27_GM001600.
- L-Glutamine + H2O + 5-Phospho-alpha-D-ribose 1-diphosphate → L-Glutamate + Diphosphate + 5-Phospho-beta-D-ribosylamine in the cytosol. Glutamine phosphoribosyldiphosphate amidotransferase (EC 2.4.2.14), encoded by CL_bin_27_GM000983.
- ATP + Glycine + 5-Phospho-beta-D-ribosylamine ⇌ ADP + N1-(5-Phospho-D-ribosyl)glycinamide + H+ + Phosphate in the cytosol. Phosphoribosylglycinamide synthase (EC 6.3.4.13), encoded by CL_bin_27_GM000538.
- L-Aspartate + Carbamoyl phosphate → N-Carbamoyl-L-aspartate + H+ + Phosphate in the cytosol. Aspartate carbamoyltransferase (EC 2.1.3.2), encoded by CL_bin_27_GM000277 or CL_bin_27_GM001635 or (CL_bin_27_GM001635 and CL_bin_27_GM001636).
- (S)-Dihydroorotate + H2O ⇌ N-Carbamoyl-L-aspartate + H+ in the cytosol. Dihydroorotase (EC 3.5.2.3), encoded by CL_bin_27_GM000277 or CL_bin_27_GM001142.
- ATP + L-Glutamine + H2O + UTP → ADP + CTP + L-Glutamate + 2 H+ + Phosphate in the cytosol. CTP synthase (glutamine) (EC 6.3.4.2), encoded by CL_bin_27_GM000563.
- (S)-Dihydroorotate + Ubiquinone-8 → Orotate + Ubiquinol-8 in the cytosol. Dihydoorotic acid dehydrogenase (quinone8), encoded by CL_bin_27_GM000392.
- (S)-Dihydroorotate + Menaquinone 8 → Menaquinol 8 + Orotate in the cytosol. Dihydroorotic acid (menaquinone-8), encoded by CL_bin_27_GM000392.
- (S)-Dihydroorotate + O2 → Hydrogen peroxide + Orotate in the cytosol. Dihydoorotic acid dehydrogenase  irreversible (EC 1.3.99.11), encoded by CL_bin_27_GM000392.
- H2O + IMP + Nicotinamide adenine dinucleotide → H+ + Nicotinamide adenine dinucleotide - reduced + Xanthosine 5'-phosphate in the cytosol. IMP dehydrogenase (EC 1.1.1.205), encoded by CL_bin_27_GM000878.
- ATP + Ammonium + Xanthosine 5'-phosphate → AMP + GMP + 2 H+ + Diphosphate in the cytosol. GMP synthase (EC 6.3.5.2), encoded by CL_bin_27_GM001092.
- ATP + L-Glutamine + H2O + Xanthosine 5'-phosphate → AMP + L-Glutamate + GMP + 2 H+ + Diphosphate in the cytosol. GMP synthase (EC 6.3.5.2), encoded by CL_bin_27_GM001092.
- H+ + Orotidine 5'-phosphate → CO2 + UMP in the cytosol. Orotidine-5'-phosphate decarboxylase (EC 4.1.1.23), encoded by CL_bin_27_GM001566.
- 5-amino-1-(5-phospho-D-ribosyl)imidazole-4-carboxylate + L-Aspartate + ATP → (S)-2-[5-Amino-1-(5-phospho-D-ribosyl)imidazole-4-carboxamido]succinate + ADP + H+ + Phosphate in the cytosol. Phosphoribosylaminoimidazolesuccinocarboxamide synthase (EC 6.3.2.6), encoded by CL_bin_27_GM000529.